One subsystem of BiGG (Jingyi-Cai/OptME), a genome-scale metabolic model of an organism or community that the file does not name: 4 reactions.
The model file names no subsystems; reactions are grouped by the subsystem or pathway that their identifiers have in BiGG, VMH, KEGG or MetaCyc, so a group may be only a fragment of its pathway.

1. NADH:ferricytochrome-b5 oxidoreductase
   2 Ferricytochrome b5 + NADH ⇌ 2 Ferrocytochrome b5 + H+ + NAD+  (cytosol)

2. NADH:ferricytochrome-b5 oxidoreductase
   2 Ferricytochrome b5 + NADH ⇌ 2 Ferrocytochrome b5 + H+ + NAD+  (mitochondrion)

3. Ferredoxin/thioredoxin reductase, EC 1.8.7.2
   2 Reduced ferredoxin + 2 H+ + Oxidized thioredoxin → 2 Oxidized ferredoxin + Reduced thioredoxin  (chloroplast)

4. Ferredoxin:NADP reductase
   2 Reduced ferredoxin + H+ + NADP+ → 2 Oxidized ferredoxin + NADPH  (mitochondrion)

Subsystem: Cofactor biosynthesis: Regeneration